One subsystem of Stanieria-Cyanosphaera (paromita98/RECONSTRUCTION-OF-GENOME-SCALE-METABOLIC-MODEL), a genome-scale metabolic model of Stanieria cyanosphaera: 4 reactions and 3 genes.

1. 4-Hydroxymuconic-semialdehyde:NAD+ oxidoreductase, EC 1.2.1.61
   H2O + NAD + 4-Hydroxymuconic semialdehyde -> 2 H+ + NADH + Maleylacetate  (cytosol)
   Genes: NC_019748_1_2866411_2867820 or NC_019748_1_561529_562899
   KEGG R05236; MetaNetX MNXR109412

2. 3-oxoadipate:NAD+ oxidoreductase, EC 1.3.1.32
   H+ + NADH + Maleylacetate -> NAD + 3-Oxoadipate  (cytosol)
   Genes: NC_019748_1_2866264_2867790 or NC_019748_1_561529_562899
   KEGG R02988; MetaNetX MNXR107871

3. 3-oxoadipate:NADP+ oxidoreductase, EC 1.3.1.32
   H+ + NADPH + Maleylacetate -> NADP + 3-Oxoadipate  (cytosol)
   Genes: NC_019748_1_2866264_2867790 or NC_019748_1_561529_562899
   KEGG R02989; MetaNetX MNXR107872

4. maleylacetate reductase, EC 1.3.1.32
   H+ + NADH + 5-Methylmaleylacetate -> NAD + 2-Methyl-3-oxoadipate  (cytosol)
   Genes: NC_019748_1_2866264_2867790 or NC_019748_1_561529_562899

Subsystem: 4-hydroxyacetophenone degradation